One subsystem of Jerby2010_Liver_Metabolism (synthetichealth/synthea), a genome-scale metabolic model of Homo sapiens: 9 reactions and 23 genes.

- H+ + Hydroxypyruvate + NADPH => (R)-Glycerate + NADP+ in the cytoplasm. Hydroxypyruvate reductase (NADPH) (EC 1.1.1, 1.1.1.79, 1.1.1.81), encoded by GRHPR.
- ATP + (R)-Glycerate => D-Glycerate 2-phosphate + ADP + H+ in the cytoplasm. glycerate kinase (EC 2.7.1.165, 2.7.1.31), no gene assigned.
- Glycolate + O2 => Glyoxylate + Hydrogen peroxide in the peroxisome. Glycolate oxidase, peroxisome (EC 1.1.3.15), encoded by (HAO2) or (HAO1) or (HAO2).
- Glyoxylate + H2O + O2 => Hydrogen peroxide + H+ + Oxalate in the peroxisome. glyoxylate oxidase, peroxisomal (EC 1.2.3.5), encoded by (HAO1) or (HAO2) or (HAO2).
- Glyoxylate + H+ + NADPH => Glycolate + NADP+ in the cytoplasm. Glycolate dehydrogenase (NADP) (EC 1.1.1.79), encoded by GRHPR.
- Glyoxylate + H2O + NAD+ => 2 H+ + NADH + Oxalate in the cytoplasm. glyoxylate oxidase, encoded by (LDHA) or (UEVLD) or (LDHB and LDHA) or (LDHD) or (LDHAL6B) or (LDHB) or (LDHAL6A) or (LDHC) or (LDHD) or (LDHC).
- ATP + D-Xylulose => ADP + H+ + D-Xylulose 1-phosphate in the cytoplasm. ketohexokinase (D-xylulose), encoded by (KHK) or (KHK).
- D-Xylulose 1-phosphate <=> Dihydroxyacetone phosphate + Glycolaldehyde in the cytoplasm. D-Fructose 1-phosphate D-glyceraldehyde-3-phosphate-lyase (EC 4.1.2.19), encoded by (ALDOA) or (ALDOB) or (ALDOA) or (ALDOC) or (ALDOA).
- Glycolaldehyde + H2O + NAD+ => Glycolate + 2 H+ + NADH in the cytoplasm. Glycolaldehyde dehydrogenase (EC 1.2.1.21), encoded by (ALDH3A1) or (ALDH9A1) or (ALDH1A2) or (ALDH3A2) or (ALDH3B2) or (ALDH1A2) or (ALDH3B1) or (ALDH1A1) or (ALDH1A2) or (ALDH7A1) or (ALDH1A3).

Genes: GRHPR, HAO1, HAO2, ALDOA, ALDOB, ALDOC, ALDH3A1, ALDH9A1, ALDH1A2, ALDH3A2, ALDH3B2, ALDH3B1, ALDH1A1, ALDH7A1, ALDH1A3, LDHA, UEVLD, LDHB, LDHD, LDHAL6B, LDHAL6A, LDHC, KHK

Subsystem: Glyoxylate and Dicarboxylate Metabolism